Transport, extracellular in Staphylococcus aureus subsp aureus M013 (part 2 of 2)
Subsystem of AGORA2 Staphylococcus aureus subsp aureus M013, a genome-scale metabolic model of Staphylococcus aureus subsp aureus M013, version 2.01. It holds 185 reactions and 152 genes.

reaction | equation | compartment | EC | gene rule | PMID
Glycyl-L-phenylalanine transport via ABC system | ATP [cytosol] + Glycylphenylalanine [extracellular space] + H2O [cytosol] → ADP [cytosol] + Glycylphenylalanine [cytosol] + H+ [cytosol] + phosphate [cytosol] | several | - | (M013TW_RS04670 or M013TW_RS04690) or (M013TW_RS04660 or M013TW_RS04700) or (M013TW_RS04685 or M013TW_RS04665) or M013TW_RS12595 or (M013TW_RS04680 or M013TW_RS04675 or M013TW_RS01070) | -
Glycyl-L-proline transport via ABC system | ATP [cytosol] + Glycylproline [extracellular space] + H2O [cytosol] → ADP [cytosol] + Glycylproline [cytosol] + H+ [cytosol] + phosphate [cytosol] | several | - | (M013TW_RS04690 or M013TW_RS04670) or (M013TW_RS04700 or M013TW_RS04660) or (M013TW_RS04685 or M013TW_RS04665) or M013TW_RS12595 or (M013TW_RS04675 or M013TW_RS01070 or M013TW_RS04680) | -
Glycyl-L-tyrosine transport via ABC system | ATP [cytosol] + Glycyl-L-tyrosine [extracellular space] + H2O [cytosol] → ADP [cytosol] + Glycyl-L-tyrosine [cytosol] + H+ [cytosol] + phosphate [cytosol] | several | - | (M013TW_RS04690 or M013TW_RS04670) or (M013TW_RS04700 or M013TW_RS04660) or (M013TW_RS04685 or M013TW_RS04665) or M013TW_RS12595 or (M013TW_RS04680 or M013TW_RS04675 or M013TW_RS01070) | -
Glycine Reversible Transport via Proton Symport | Glycine [extracellular space] + H+ [extracellular space] ⇌ Glycine [cytosol] + H+ [cytosol] | several | - | 1118959.3.1669_7.peg or 1118959.3.2299_7.peg | -
H2O Transport via Diffusion | H2O [extracellular space] ⇌ H2O [cytosol] | several | - | - | -
h2s transport (diffusion) | Hydrogen sulfide [extracellular space] ⇌ Hydrogen sulfide [cytosol] | several | - | - | -
Heme transport via ABC system | ATP [cytosol] + H2O [cytosol] + Protoheme [extracellular space] → ADP [cytosol] + H+ [cytosol] + Protoheme [cytosol] + phosphate [cytosol] | several | 3.6.3.41 | (M013TW_RS04945 or M013TW_RS11085 or M013TW_RS00495) and M013TW_RS11080 and M013TW_RS11075 | -
Mercury (Hg+2) ABC transporter | ATP [cytosol] + H2O [cytosol] + Hg2+ [cytosol] → ADP [cytosol] + H+ [cytosol] + Hg2+ [extracellular space] + phosphate [cytosol] | several | - | M013TW_RS13130 | -
Transport of L-Histidine by Y+ Transporter | L-histidine [cytosol] ⇌ L-histidine [extracellular space] | several | - | 1118959.3.2173_16.peg | -
Hydroxymethylpyrimidine transport via ABC | 4-Amino-5-hydroxymethyl-2-methylpyrimidine [extracellular space] + ATP [cytosol] + H2O [cytosol] → 4-Amino-5-hydroxymethyl-2-methylpyrimidine [cytosol] + ADP [cytosol] + H+ [cytosol] + phosphate [cytosol] | several | - | 1118959.3.979_28.peg or 1118959.3.980_29.peg or 1118959.3.981_29.peg | -
L-isoleucine reversible transport via proton symport | H+ [extracellular space] + L-isoleucine [extracellular space] ⇌ H+ [cytosol] + L-isoleucine [cytosol] | several | - | M013TW_RS01435 or M013TW_RS00850 or M013TW_RS06950 | -
Transport of L-Isoleucine  via Sodium Symport | L-isoleucine [extracellular space] + Sodium [extracellular space] → L-isoleucine [cytosol] + Sodium [cytosol] | several | - | 1118959.3.284_27.peg | -
Inosine Transport in via Proton Symport, Reversible | H+ [extracellular space] + Inosine [extracellular space] ⇌ H+ [cytosol] + Inosine [cytosol] | several | - | M013TW_RS02575 | -
Lactose transport via PEP:Pyr PTS | Lactose [extracellular space] + Phosphoenolpyruvate [cytosol] → Lactose 6-phosphate [cytosol] + Pyruvate [cytosol] | several | 2.8.3.1 | M013TW_RS11155 or M013TW_RS11160 or M013TW_RS11155 | -
L-leucine reversible transport via proton symport | H+ [extracellular space] + L-leucine [extracellular space] ⇌ H+ [cytosol] + L-leucine [cytosol] | several | - | M013TW_RS01435 or M013TW_RS00850 or M013TW_RS06950 | -
Transport of L-Leucine via Sodium Symport | L-leucine [extracellular space] + Sodium [extracellular space] → L-leucine [cytosol] + Sodium [cytosol] | several | - | 1118959.3.284_27.peg | -
L-lysine transport out via proton antiport (cytoplasm to extracellular) | H+ [extracellular space] + L-lysine [cytosol] → H+ [cytosol] + L-lysine [extracellular space] | several | - | M013TW_RS04055 | -
L-Lactate Reversible Transport via Proton Symport | H+ [extracellular space] + L-lactate [extracellular space] ⇌ H+ [cytosol] + L-lactate [cytosol] | several | - | M013TW_RS00465 or M013TW_RS12050 | -
na1[c]/malate symporter | L-malate [extracellular space] + Sodium [extracellular space] ⇌ L-malate [cytosol] + Sodium [cytosol] | several | - | M013TW_RS13910 | -
L-malate reversible transport via proton symport | H+ [extracellular space] + L-malate [extracellular space] ⇌ H+ [cytosol] + L-malate [cytosol] | several | - | M013TW_RS13910 | -
maltohexaose transport via ABC system | ATP [cytosol] + H2O [cytosol] + Maltohexaose [extracellular space] → ADP [cytosol] + H+ [cytosol] + Maltohexaose [cytosol] + phosphate [cytosol] | several | - | M013TW_RS00955 or M013TW_RS00960 or M013TW_RS00945 or M013TW_RS00950 | -
Maltotriose transport via ABC system | ATP [cytosol] + H2O [cytosol] + maltotriose [extracellular space] → ADP [cytosol] + H+ [cytosol] + maltotriose [cytosol] + phosphate [cytosol] | several | 3.6.3 | M013TW_RS00960 and M013TW_RS00945 and M013TW_RS00955 and M013TW_RS00950 | -
maltose transport via ABC system | ATP [cytosol] + H2O [cytosol] + Maltose [extracellular space] → ADP [cytosol] + H+ [cytosol] + Maltose [cytosol] + phosphate [cytosol] | several | 3.6.3.19 | M013TW_RS00945 or M013TW_RS00945 or (M013TW_RS00955 and M013TW_RS00950 and M013TW_RS00960) | -
maltose transport via PEP:Pyr PTS | Maltose [extracellular space] + Phosphoenolpyruvate [cytosol] → Maltose 6-phosphate [cytosol] + Pyruvate [cytosol] | several | - | unknown gene and M013TW_RS01105 and M013TW_RS05185 and M013TW_RS01105 | -
Mannose-6-phosphate transport via phosphate antiport | D-Mannose 6-phosphate [extracellular space] + 2 phosphate [cytosol] → D-Mannose 6-phosphate [cytosol] + 2 phosphate [extracellular space] | several | - | M013TW_RS00985 | -
mannose transport via ABC transporter | ATP [cytosol] + H2O [cytosol] + D-Mannose [extracellular space] → ADP [cytosol] + H+ [cytosol] + D-Mannose [cytosol] + phosphate [cytosol] | several | - | - | -
D-mannose transport via PEP:Pyr PTS | D-Mannose [extracellular space] + Phosphoenolpyruvate [cytosol] → D-Mannose 6-phosphate [cytosol] + Pyruvate [cytosol] | several | - | M013TW_RS13620 and M013TW_RS13620 and M013TW_RS13620 and unknown gene and M013TW_RS05185 | -
L-methionyl-L-alanine transport via ABC system | ATP [cytosol] + H2O [cytosol] + L-methionyl-L-alanine [extracellular space] → ADP [cytosol] + H+ [cytosol] + L-methionyl-L-alanine [cytosol] + phosphate [cytosol] | several | - | (M013TW_RS04670 or M013TW_RS04690) or (M013TW_RS04700 or M013TW_RS04660) or (M013TW_RS04665 or M013TW_RS04685) or M013TW_RS12595 or (M013TW_RS04680 or M013TW_RS04675 or M013TW_RS01070) | -
D-methionine transport via ABC system | ATP [cytosol] + H2O [cytosol] + D-Methionine [extracellular space] → ADP [cytosol] + H+ [cytosol] + D-Methionine [cytosol] + phosphate [cytosol] | several | - | (M013TW_RS02175 or M013TW_RS04130) and (M013TW_RS02170 or M013TW_RS04125) and unknown gene | -
L-methionine S-oxide transport via ABC system | ATP [cytosol] + H2O [cytosol] + L-Methionine Sulfoxide [extracellular space] → ADP [cytosol] + H+ [cytosol] + L-Methionine Sulfoxide [cytosol] + phosphate [cytosol] | several | - | (M013TW_RS02175 or M013TW_RS04130) and unknown gene and (M013TW_RS02170 or M013TW_RS04125) | -
L-methionine R-oxide transport via ABC system | ATP [cytosol] + H2O [cytosol] + L-methionine-R-sulfoxide [extracellular space] → ADP [cytosol] + H+ [cytosol] + L-methionine-R-sulfoxide [cytosol] + phosphate [cytosol] | several | - | (M013TW_RS04125 or M013TW_RS02170) and unknown gene and (M013TW_RS04130 or M013TW_RS02175) | -
L-methionine transport via ABC system | ATP [cytosol] + H2O [cytosol] + L-methionine [extracellular space] → ADP [cytosol] + H+ [cytosol] + L-methionine [cytosol] + phosphate [cytosol] | several | - | 1118959.3.2560_28.peg or 1118959.3.2561_27.peg or 1118959.3.2562_26.peg or 1118959.3.423_23.peg or 1118959.3.425_25.peg or 1118959.3.781_23.peg or 1118959.3.783_25.peg or 1118959.3.936_23.peg | -
L-methionine reversible transport via proton symport | H+ [extracellular space] + L-methionine [extracellular space] ⇌ H+ [cytosol] + L-methionine [cytosol] | several | - | 1118959.3.2183.peg | -
Menaquinone Secretion/ Uptake (Menaquinone 8) | Menaquinone 8 [cytosol] ⇌ Menaquinone 8 [extracellular space] | several | - | - | -
mannitol transport via PEP:Pyr PTS | D-Mannitol [extracellular space] + Phosphoenolpyruvate [cytosol] → D-Mannitol 1-phosphate [cytosol] + Pyruvate [cytosol] | several | - | M013TW_RS10945 and M013TW_RS10935 and M013TW_RS05185 and unknown gene and M013TW_RS10935 | -
manganese transport via ABC system | ATP [cytosol] + H2O [cytosol] + Mn2+ [extracellular space] → ADP [cytosol] + H+ [cytosol] + Mn2+ [cytosol] + phosphate [cytosol] | several | 3.6.3.35 | M013TW_RS03150 and unknown gene and M013TW_RS03160 and M013TW_RS03155 | -
manganese transport in via proton symport | H+ [extracellular space] + Mn2+ [extracellular space] → H+ [cytosol] + Mn2+ [cytosol] | several | - | M013TW_RS05295 | -
Menaquinone 7 secretion | Menaquinone 7 [cytosol] → Menaquinone 7 [extracellular space] | several | - | - | -
Nicotinic acid transport by proton symport reversible | H+ [cytosol] + Nicotinate [cytosol] ⇌ H+ [extracellular space] + Nicotinate [extracellular space] | several | - | - | -
sodium transport out via proton antiport | H+ [extracellular space] + Sodium [cytosol] → H+ [cytosol] + Sodium [extracellular space] | several | - | (M013TW_RS12445 or M013TW_RS03145 or M013TW_RS04775) or ((M013TW_RS04775 or M013TW_RS12445 or M013TW_RS03145) and M013TW_RS11690) | -
Nicotinamide transport by proton symport reversible | H+ [cytosol] + Nicotinamide [cytosol] ⇌ H+ [extracellular space] + Nicotinamide [extracellular space] | several | - | - | -
Transport of Ammonium ion | Ammonium [extracellular space] ⇌ Ammonium [cytosol] | several | 3.2.1.18 | - | -
nickel transport via ABC system | ATP [cytosol] + H2O [cytosol] + nickel [extracellular space] → ADP [cytosol] + H+ [cytosol] + nickel [cytosol] + phosphate [cytosol] | several | 3.6.3.24 | M013TW_RS13925 | -
nitrate transport in via proton symport | H+ [extracellular space] + Nitrate [extracellular space] → H+ [cytosol] + Nitrate [cytosol] | several | - | M013TW_RS12160 | -
nitrate transport in via nitrite antiport | Nitrite [cytosol] + Nitrate [extracellular space] → Nitrite [extracellular space] + Nitrate [cytosol] | several | - | 1118959.3.2248_9.peg | -
O2 transport in via diffusion | O2 [extracellular space] → O2 [cytosol] | several | - | - | -
Lead (Pb+2) ABC transporter | ATP [cytosol] + H2O [cytosol] + Lead [cytosol] → ADP [cytosol] + H+ [cytosol] + Lead [extracellular space] + phosphate [cytosol] | several | - | M013TW_RS13130 | -
pimelate transport via diffusion, reversible | Pimelate [extracellular space] ⇌ Pimelate [cytosol] | several | - | - | -
phosphate transport via ABC system | ATP [cytosol] + H2O [cytosol] + phosphate [extracellular space] → ADP [cytosol] + H+ [cytosol] + 2 phosphate [cytosol] | several | 3.6.3.27 | M013TW_RS06855 and M013TW_RS06850 and M013TW_RS06840 and M013TW_RS06845 | -
PIt6b irreversible | H+ [extracellular space] + phosphate [extracellular space] → H+ [cytosol] + phosphate [cytosol] | several | - | M013TW_RS03320 | -
PIt7ir | 3 Sodium [extracellular space] + phosphate [extracellular space] → 3 Sodium [cytosol] + phosphate [cytosol] | several | - | M013TW_RS00440 | -
Pantothenate sodium symporter | Sodium [extracellular space] + (R)-Pantothenate [extracellular space] → Sodium [cytosol] + (R)-Pantothenate [cytosol] | several | - | 1118959.3.1857.peg | -
Diphosphate export via proton symport | H+ [cytosol] + Diphosphate [cytosol] → H+ [extracellular space] + Diphosphate [extracellular space] | several | - | M013TW_RS03320 | -
Transport of Proline via Pat4 | L-proline [extracellular space] ⇌ L-proline [cytosol] | several | - | M013TW_RS02845 | -
L proline transport in via proton symport | H+ [extracellular space] + L-proline [extracellular space] → H+ [cytosol] + L-proline [cytosol] | several | - | M013TW_RS02845 | -
Na+/Proline-L Symporter | Sodium [extracellular space] + L-proline [extracellular space] → Sodium [cytosol] + L-proline [cytosol] | several | - | M013TW_RS09980 | -
Putrescine-ABC transport | ATP [cytosol] + H2O [cytosol] + Putrescine [extracellular space] → ADP [cytosol] + H+ [cytosol] + phosphate [cytosol] + Putrescine [cytosol] | several | 3.6.3.31 | M013TW_RS05270 and unknown gene and M013TW_RS05280 and M013TW_RS05265 and unknown genes and M013TW_RS05275 | -
riboflavin transport in via proton symport reversible | H+ [extracellular space] + Riboflavin [extracellular space] ⇌ H+ [cytosol] + Riboflavin [cytosol] | several | - | M013TW_RS07355 | -
salicin transport via PEP:Pyr PTS | Phosphoenolpyruvate [cytosol] + Salicin [extracellular space] → Pyruvate [cytosol] + Salicin 6-phosphate [cytosol] | several | - | M013TW_RS05185 and unknown genes | -
D sorbitol transport via PEPPyr PTS | Phosphoenolpyruvate [cytosol] + D-glucitol [extracellular space] → Pyruvate [cytosol] + D-Sorbitol 6-phosphate [cytosol] | several | - | unknown gene and M013TW_RS05185 and unknown genes | -
L-serine reversible transport via proton symport | H+ [extracellular space] + L-serine [extracellular space] ⇌ H+ [cytosol] + L-serine [cytosol] | several | - | M013TW_RS08755 or M013TW_RS12440 | -
Siroheme transport via ABC system | ATP [cytosol] + H2O [cytosol] + Siroheme [extracellular space] → ADP [cytosol] + H+ [cytosol] + phosphate [cytosol] + Siroheme [cytosol] | several | - | - | -
sulfate transport in via proton symport | H+ [extracellular space] + sulfate [extracellular space] ⇌ H+ [cytosol] + sulfate [cytosol] | several | - | - | -
spermidine transport via ABC system | ATP [cytosol] + H2O [cytosol] + Spermidine [extracellular space] → ADP [cytosol] + H+ [cytosol] + phosphate [cytosol] + Spermidine [cytosol] | several | 3.6.3.31 | unknown gene and M013TW_RS05275 and unknown gene and M013TW_RS05265 and M013TW_RS05280 and unknown gene and M013TW_RS05270 | -
succinate transport via proton symport | H+ [extracellular space] + Succinate [extracellular space] ⇌ H+ [cytosol] + Succinate [cytosol] | several | - | - | -
sucrose transport via PEP:Pyr PTS | Phosphoenolpyruvate [cytosol] + Sucrose [extracellular space] → Pyruvate [cytosol] + Sucrose 6-phosphate [cytosol] | several | 2.7.1.69 | unknown gene and M013TW_RS05185 and M013TW_RS12115 and M013TW_RS12115 | -
Thymidine Transport in via Proton Symport Reversible | H+ [extracellular space] + Thymidine [extracellular space] ⇌ H+ [cytosol] + Thymidine [cytosol] | several | - | M013TW_RS02575 | -
Thymidine Transport in via Sodium Symport | Sodium [extracellular space] + Thymidine [extracellular space] → Sodium [cytosol] + Thymidine [cytosol] | several | - | M013TW_RS01475 | -
thiamine transport via ABC system | ATP [cytosol] + H2O [cytosol] + Thiamin [extracellular space] → ADP [cytosol] + H+ [cytosol] + phosphate [cytosol] + Thiamin [cytosol] | several | - | - | -
Thiamine Transport in via Proton Antiport | H+ [cytosol] + Thiamin [extracellular space] ⇌ H+ [extracellular space] + Thiamin [cytosol] | several | - | - | -
Trimethylamine N-oxide transport via proton symport, reversible | H+ [extracellular space] + Trimethylamine N-oxide [extracellular space] ⇌ H+ [cytosol] + Trimethylamine N-oxide [cytosol] | several | - | - | -
Trimethylamine transport via proton symport, reversible | H+ [extracellular space] + trimethylamine [extracellular space] ⇌ H+ [cytosol] + trimethylamine [cytosol] | several | - | - | -
trehalose transport via PEP:Pyr PTS | Phosphoenolpyruvate [cytosol] + Trehalose [extracellular space] → Pyruvate [cytosol] + alpha,alpha-Trehalose 6-phosphate [cytosol] | several | 2.7.1.69 | M013TW_RS02230 and M013TW_RS02230 and unknown gene and M013TW_RS05185 | -
uracil transport in via proton symport | H+ [extracellular space] + uracil [extracellular space] → H+ [cytosol] + uracil [cytosol] | several | - | M013TW_RS05820 | -
Urea Transport via Facilitate Diffusion | Urea [extracellular space] ⇌ Urea [cytosol] | several | - | M013TW_RS11615 | -
Uridine Transport in via Proton Symport Reversible | H+ [extracellular space] + Uridine [extracellular space] ⇌ H+ [cytosol] + Uridine [cytosol] | several | - | M013TW_RS02575 | -
Uridine Transport in via Sodium Symport | Sodium [extracellular space] + Uridine [extracellular space] → Sodium [cytosol] + Uridine [cytosol] | several | - | M013TW_RS01475 | -
L-valine reversible transport via proton symport | H+ [extracellular space] + L-valine [extracellular space] ⇌ H+ [cytosol] + L-valine [cytosol] | several | - | M013TW_RS06950 or M013TW_RS00850 or M013TW_RS01435 | -
L-Valine Transport in via Sodium Symport | Sodium [extracellular space] + L-valine [extracellular space] → Sodium [cytosol] + L-valine [cytosol] | several | - | 1118959.3.284_27.peg | -
xanthine transport in via proton symport | H+ [extracellular space] + Xanthine [extracellular space] → H+ [cytosol] + Xanthine [cytosol] | several | - | 1118959.3.364.peg | -
zinc transport via ABC system | ATP [cytosol] + H2O [cytosol] + Zinc [extracellular space] → ADP [cytosol] + H+ [cytosol] + phosphate [cytosol] + Zinc [cytosol] | several | 3.6.3.5 | M013TW_RS08055 and unknown gene and M013TW_RS08060 | -
Major Facilitator (Mfs) Tcdb:2.A.18.6.3 | L-glutamate [extracellular space] + Sodium [extracellular space] → L-glutamate [cytosol] + Sodium [cytosol] | several | - | M013TW_RS11915 | -
Free Diffusion | formaldehyde [extracellular space] ⇌ formaldehyde [cytosol] | several | - | - | -
Major Facilitator(MFS) TCDB:2.A.1.14.6 | Chloride [extracellular space] ⇌ Chloride [cytosol] | several | - | - | -
Adenosylcobalamin transport via ABC system | Adenosylcobalamin [extracellular space] + ATP [cytosol] + H2O [cytosol] → Adenosylcobalamin [cytosol] + ADP [cytosol] + H+ [cytosol] + phosphate [cytosol] | several | - | 1118959.3.2044_55.peg or 1118959.3.577_55.peg | -
Release of B12 by SIMPle Diffusion | Adenosylcobalamin [cytosol] → Adenosylcobalamin [extracellular space] | several | - | - | -
Cob(1)alamin transport via ABC system | ATP [cytosol] + Cob(I)alamin [extracellular space] + H2O [cytosol] → ADP [cytosol] + Cob(I)alamin [cytosol] + H+ [cytosol] + phosphate [cytosol] | several | 3.6.3.33 | - | -
Cobalamin secretion | Cob(I)alamin [cytosol] → Cob(I)alamin [extracellular space] | several | - | - | -
Copper transport via ABC system | ATP [cytosol] + Cu2+ [extracellular space] + H2O [cytosol] → ADP [cytosol] + Cu2+ [cytosol] + H+ [cytosol] + phosphate [cytosol] | several | 3.6.3.4 | M013TW_RS13130 | -
Copper export via ATPase | ATP [cytosol] + Cu2+ [cytosol] + H2O [cytosol] → ADP [cytosol] + Cu2+ [extracellular space] + H+ [cytosol] + phosphate [cytosol] | several | 3.6.3, 3.6.3.4 | M013TW_RS13130 | -
H+/K+ Gastric/Non-Gastric P-ATPase And ABC ATPase | ATP [cytosol] + H2O [cytosol] + potassium [extracellular space] → ADP [cytosol] + H+ [extracellular space] + potassium [cytosol] + phosphate [cytosol] | several | 3.6.3.10, 3.6.3.12 | M013TW_RS10500 or M013TW_RS10505 or M013TW_RS10495 | -
potassium transport via uniport reversible (facilitated diffusion) | potassium [extracellular space] ⇌ potassium [cytosol] | several | - | - | -
potassium proton antiporter irreversible | H+ [extracellular space] + potassium [cytosol] → H+ [cytosol] + potassium [extracellular space] | several | - | M013TW_RS05205 | -
ammonium transport out via K+ antiport | potassium [cytosol] + Ammonium [extracellular space] → potassium [extracellular space] + Ammonium [cytosol] | several | - | M013TW_RS10285 | -
magnesium transport via ABC system | ATP [cytosol] + H2O [cytosol] + magnesium [extracellular space] → ADP [cytosol] + H+ [cytosol] + magnesium [cytosol] + phosphate [cytosol] | several | 3.6.3.2 | - | -
magnesium transport in/out via permease (no H+) | magnesium [cytosol] ⇌ magnesium [extracellular space] | several | - | M013TW_RS12110 or M013TW_RS11925 | -
D-ribose transport out via ABC system | ATP [cytosol] + H2O [cytosol] + D-ribose [cytosol] → ADP [cytosol] + H+ [cytosol] + phosphate [cytosol] + D-ribose [extracellular space] | several | - | M013TW_RS01250 and unknown genes | -
D-ribose transport via ABC system | ATP [cytosol] + H2O [cytosol] + D-ribose [extracellular space] → ADP [cytosol] + H+ [cytosol] + phosphate [cytosol] + D-ribose [cytosol] | several | 3.6.3.17 | (unknown gene and M013TW_RS01250 and unknown genes or M013TW_RS01255 | -